Cardiolipin Biosynthesis CL(11:0/i-17:0/18:0/24:0) (SMP0615207)

Organism: Rattus norvegicus
Category: Metabolite Pathway / Metabolic
Propagated by homology from SMP0188405

Description
Cardiolipin (CL) is an important component of the inner mitochondrial membrane where it constitutes about 20% of the total lipid composition. It is essential for the optimal function of numerous enzymes that are involved in mitochondrial energy metabolism (Wikipedia). Cardiolipin biosynthesis occurs mainly in the mitochondria, but there also exists an alternative synthesis route for CDP-diacylglycerol that takes place in the endoplasmic reticulum. This second route may supplement this pathway. All membrane-localized enzymes are coloured dark green in the image. First, dihydroxyacetone phosphate (or glycerone phosphate) from glycolysis is used by the cytosolic enzyme glycerol-3-phosphate dehydrogenase [NAD(+)] to synthesize sn-glycerol 3-phosphate. Second, the mitochondrial outer membrane enzyme glycerol-3-phosphate acyltransferase esterifies an acyl-group to the sn-1 position of sn-glycerol 3-phosphate to form 1-acyl-sn-glycerol 3-phosphate (lysophosphatidic acid or LPA). Third, the enzyme 1-acyl-sn-glycerol-3-phosphate acyltransferase converts LPA into phosphatidic acid (PA or 1,2-diacyl-sn-glycerol 3-phosphate) by esterifying an acyl-group to the sn-2 position of the glycerol backbone. PA is then transferred to the inner mitochondrial membrane to continue cardiolipin synthesis. Fourth, magnesium-dependent phosphatidate cytidylyltransferase catalyzes the conversion of PA into CDP-diacylglycerol. Fifth, CDP-diacylglycerol--glycerol-3-phosphate 3-phosphatidyltransferase synthesizes phosphatidylglycerophosphate (PGP). Sixth, phosphatidylglycerophosphatase and protein-tyrosine phosphatase dephosphorylates PGP to form phosphatidylglycerol (PG). Last, cardiolipin synthase catalyzes the synthesis of cardiolipin by transferring a phosphatidyl group from a second CDP-diacylglycerol to PG. It requires a divalent metal cation cofactor.

References
PMID 15057822, PMID 22673903, PMID 15489334, PMID 15632090